One subsystem of output_pathwaytools_CFT073 (PaulineGHG/aucomana), a genome-scale metabolic model of an organism or community that the file does not name: 4 reactions and 9 genes.

- H+ + pyruvate + 2-oxobutanoate -> (S)-2-aceto-2-hydroxybutanoate + CO2 in the cytosol. 2-aceto-2-hydroxy-butyrate synthase, encoded by (c4691) or (c0096) or (c4596) or (c0095) or (c4595) or (c4690).
- H+ + (S)-2-aceto-2-hydroxybutanoate + NADPH -> (R)-2,3-dihydroxy-3-methylpentanoate + NADP+ in the cytosol. Ketol-acid reductoisomerase, encoded by c4696.
- (R)-2,3-dihydroxy-3-methylpentanoate -> H2O + (3S)-3-methyl-2-oxopentanoate in the cytosol. 2,3-Dihydroxy-3-methylvalerate dehydratase, encoded by c4693.
- L-isoleucine + 2-oxoglutarate <-> L-glutamate + (3S)-3-methyl-2-oxopentanoate in the cytosol. Branched-chain amino acid aminotransferase, encoded by c4692.

Subsystem: L-isoleucine biosynthesis III